Sulfur metabolism in Prevotella sp. CAG:1320 (metagenomic species pangenome msp_1045)
Subsystem of Gut microbiome atlas model msp_1045, a genome-scale metabolic model of Prevotella sp. CAG:1320 (metagenomic species pangenome msp_1045). It holds 4 reactions.
The model file names no subsystems; reactions are grouped by the subsystem or pathway that their identifiers have in BiGG, VMH, KEGG or MetaCyc, so a group may be only a fragment of its pathway.

- H2O + 3-phosphoadenylylsulfate => Phosphate + H+ + APS in the cytosol. 3'-Phospho-5'-adenylyl sulfate 3'(2')-phosphohydrolase (EC 3.1.3.7), no gene assigned.
- H2O + O2 + S => H+ + Sulfite in the cytosol. Sulfur:oxygen oxidoreductase (EC 1.13.11.18), no gene assigned.
- H2O + O2 + Sulfite => H2O2 + Sulfate + H+ in the cytosol. Sulfite:oxygen oxidoreductase (EC 1.8.3.1), no gene assigned.
- Sulfite + Thiocyanate => HCN + H2S2O3 in the cytosol. thiosulfate:cyanide sulfurtranserase (EC 2.8.1.1), no gene assigned.